856.21 (emmamglass/PATHGENN): Inositol phosphate metabolism
Organism: Fusobacterium varium
3 reactions and 3 genes.
The model file names no subsystems; reactions are grouped by the subsystem or pathway that their identifiers have in BiGG, VMH, KEGG or MetaCyc, so a group may be only a fragment of its pathway.
Identifiers like fva:FV113G1_14430 are KEGG genes, often of other species, which seem to stand in for this genome's matching genes.

1. scyllo-inositol:NADP+ oxidoreductase (rxn16801_c), EC 1.1.1.-, 1.1.1.371
   scyllo-Inositol + NADP <=> 2-Inosose + NADPH + H+  (cytosol)
   Genes: fva:FV113G1_14430

2. Scyllo-Inositol:Nad+ Oxidoreductase (rxn16800_c), EC 1.1.1.-, 1.1.1.370
   scyllo-Inositol + NAD <=> NADH + H+ + 2-Inosose  (cytosol)
   Genes: dku:Desku_1639

3. D-Chiro-Inositol:Nad+ Oxidoreductase (rxn16798_c), EC 1.1.1.18, 1.1.1.369
   (+)-chiro-inositol + NAD <=> (2R,3R,4S,5S,6R)-2,3,4,5,6-pentahydroxycyclohexanone + NADH + H+  (cytosol)
   Genes: mas:Mahau_2741

Genes: fva:FV113G1_14430, dku:Desku_1639, mas:Mahau_2741